One subsystem of NT5001 (franciscozorrilla/melanie_screen_GEMs), a genome-scale metabolic model of an organism or community that the file does not name: 4 reactions and 4 genes.
The model file names no subsystems; reactions are grouped by the subsystem or pathway that their identifiers have in BiGG, VMH, KEGG or MetaCyc, so a group may be only a fragment of its pathway.

1. Imidazole glycerol 3 phosphate synthase, EC 2.4.2.-, 4.1.3.-, 4.3.2.
   L-Glutamine + 5-[(5-phospho-1-deoxyribulos-1-ylamino)methylideneamino]-1-(5-phosphoribosyl)imidazole-4-carboxamide => 5-Amino-1-(5-Phospho-D-ribosyl)imidazole-4-carboxamide + D-erythro-1-(Imidazol-4-yl)glycerol 3-phosphate + L-Glutamate + 2 H+  (cytosol)
   Genes: NZ_AP025240_1_3823

2. Imidazolonepropionase, EC 3.5.2, 3.5.2.7
   H2O + 4-Imidazolone-5-propanoate => N-Formimidoyl-L-glutamate  (cytosol)
   Genes: NZ_AP025240_1_385

3. Ornithine carbamoyltransferase, EC 2.1.3.3
   Carbamoyl phosphate + L Ornithine <=> L-Citrulline + H+ + Phosphate  (cytosol)
   Genes: NZ_AP025240_1_753

4. Phosphoribosyl AMP cyclohydrolase, EC 3.5.4.19
   H+ + H2O + 1-(5-Phosphoribosyl)-AMP => 1-(5-Phosphoribosyl)-5-[(5-phosphoribosylamino)methylideneamino]imidazole-4-carboxamide  (cytosol)
   Genes: NZ_AP025240_1_3824

Subsystem: Amino acids and related molecules